Terpenoid backbone biosynthesis in Bdellovibrio bacteriovorus HD100
Subsystem of KBase model GCF_000196175.1, a genome-scale metabolic model of Bdellovibrio bacteriovorus HD100. It holds 9 reactions and 7 genes.
The model file names no subsystems; reactions are grouped by the subsystem or pathway that their identifiers have in BiGG, VMH, KEGG or MetaCyc, so a group may be only a fragment of its pathway.

1. (R)-Mevalonate:NADP+ oxidoreductase (CoA acylating) (rxn01501_c0), EC 1.1.1.34
   2 NADPH + 2 H+ + HMG-CoA → 2 NADP + CoA + Mevalonic acid  (cytosol)

2. ATP:(R)-mevalonate 5-phosphotransferase (rxn01607_c0), EC 2.7.1.36
   ATP + Mevalonic acid ⇌ ADP + H+ + 5-phosphomevalonate  (cytosol)
   Genes: BD_RS07420

3. ATP:(R)-5-phosphomevalonate phosphotransferase (rxn02322_c0), EC 2.7.4.2
   ATP + H+ + 5-phosphomevalonate → ADP + 5-diphosphomevalonate  (cytosol)

4. ATP:(R)-5-diphosphomevalonate carboxy-lyase (adding ATP; isopentenyl-diphosphate-forming) (rxn00829_c0), EC 4.1.1.33
   ATP + 5-diphosphomevalonate → ADP + Phosphate + CO2 + Isopentenyldiphosphate  (cytosol)
   Genes: mvaD

5. trans,trans-Farnesyl-diphosphate:isopentenyl-diphosphate farnesyltranstransferase (rxn01486_c0), EC 2.5.1.29
   Isopentenyldiphosphate + Farnesyldiphosphate → PPi + H+ + Geranylgeranyl diphosphate  (cytosol)
   Genes: BD_RS02540 or BD_RS17955

6. Isopentenyl-diphosphate delta3-delta2-isomerase (rxn00830_c0), EC 5.3.3.2
   Isopentenyldiphosphate ⇌ DMAPP  (cytosol)
   Genes: fni

7. Dimethylallyl-diphosphate:isopentenyl-diphosphate (rxn01213_c0), EC 2.5.1.1
   Isopentenyldiphosphate + DMAPP → PPi + H+ + Geranyldiphosphate  (cytosol)
   Genes: BD_RS00920 and BD_RS02540 and BD_RS17955

8. Geranyl-diphosphate:isopentenyl-diphosphate geranyltrans-transferase (rxn01466_c0), EC 2.5.1.10
   Isopentenyldiphosphate + Geranyldiphosphate → PPi + H+ + Farnesyldiphosphate  (cytosol)
   Genes: BD_RS00920 and BD_RS02540 and BD_RS17955

9. Undecaprenyl diphosphate synthase (rxn09345_c0), EC 2.5.1.31
   8 Isopentenyldiphosphate + Farnesyldiphosphate ⇌ 8 PPi + 8 H+ + Bactoprenyl diphosphate  (cytosol)
   Genes: BD_RS17305

Genes: BD_RS02540, BD_RS17955, fni, mvaD, BD_RS07420, BD_RS00920, BD_RS17305